One subsystem of target_model_Cluster15_nrps (kaist-sbml/gem), a genome-scale metabolic model of an organism or community that the file does not name: 7 reactions and 9 genes.

1. Isocitrate lyase, EC 4.1.3.1
   Isocitrate -> Succinate + Glyoxylate  (cytoplasm)
   Genes: XNR_RS15675

2. malate synthase, EC 2.3.3.9
   Glyoxylate + H2O + Acetyl-CoA -> L-Malate + CoA + H+  (cytoplasm)
   Genes: XNR_RS02815 or XNR_RS15680 or XNR_RS00700

3. malic enzyme (NAD), EC 1.1.1.38, 1.1.1.39
   NAD+ + L-Malate -> NADH + Pyruvate + CO2  (cytoplasm)
   Genes: XNR_RS09145 or XNR_RS07635

4. malic enzyme (NADP), EC 1.1.1.40
   NADP+ + L-Malate -> CO2 + NADPH + Pyruvate  (cytoplasm)
   Genes: XNR_RS09145 or XNR_RS07635

5. inorganic diphosphatase, EC 3.6.1.1
   Diphosphate + H2O -> H+ + 2 Phosphate  (cytoplasm)
   Genes: XNR_RS16990

6. phosphoenolpyruvate carboxykinase (GTP)
   GTP + Oxaloacetate -> CO2 + Phosphoenolpyruvate + GDP  (cytoplasm)
   Genes: XNR_RS20105

7. phosphoenolpyruvate carboxylase, EC 4.1.1.31
   Phosphoenolpyruvate + CO2 + H2O -> Oxaloacetate + Phosphate + H+  (cytoplasm)
   Genes: XNR_RS10265

Genes: XNR_RS15675, XNR_RS02815, XNR_RS15680, XNR_RS00700, XNR_RS09145, XNR_RS07635, XNR_RS20105, XNR_RS16990, XNR_RS10265

Subsystem: Anaplerotic Reactions